Result_A_niger_iMA871 (ankueken/SCC): genome-scale metabolic model of an organism or community that the file does not name
File Result_A_niger_iMA871.mat in the GitHub repository ankueken/SCC.

The model has 1773 reactions, 887 metabolites and 752 genes. Metabolites by compartment: unstated 887.

Subsystems (reactions, genes):
- Exchange reactions: 229, 0
- Carrier-mediated transport across the cytoplasmatic membrane: 181, 1
- Formation of saturated cytosolic fatty acids (Even numbers): 80, 27
- Formation of saturated cytosolic fatty acids (Odd numbers): 66, 22
- Oxidation of fatty acids (even numbers): 61, 11
- Non-carrier-mediated transport across the mitochondrial membrane: 56, 0
- Oxidation of fatty acids (odd chains): 53, 11
- Carrier-mediated transport across the mitochondrial membrane: 46, 3
- Transfer of ACP-Acyls to COA for transport and biosynthesis: 44, 1
- Carnitine shuttle: 40, 2
- Purine degradation: 36, 12
- Purine Biosynthesis (ATP, dATP, IMP, XMP, GTP, dGTP): 35, 18
- Pyrimidine biosynthesis (UTP, CTP, dCTP, dUTP and dTTP): 31, 16
- Tricarboxylic Acid Cycle: 27, 26
- Embden-Meyerhoff-Parnas Pathway: 26, 21
- Phenylalanine, tyrosine and tryptophan biosynthesis (aromatic amino acids): 22, 19
- Removal of ACPs: 21, 0
- Transfer of Acyls to COA for transport and biosynthesis: 21, 2
- Phenylalanine/phenylacetate degradation: 20, 4
- Non-carrier-mediated transport across the cytoplasmastic membrane: 19, 0
- Mannose/Mannitol, Fructose and Sorbose/Sorbitol metabolism: 19, 24
- Catechol and protocatechuate pathways: 19, 12
- Formation of unsaturated cytosolic fatty acids: 18, 4
- Lysine biosynthesis: 17, 10
- Salvage pathways for nucleotides: 17, 8
- Energy metabolism: 16, 51
- Biosynthesis of Lanosterol: 14, 17
- Methylcitrate pathway: 14, 9
- Biosynthesis of precursors: 13, 7
- Gluconic acid/Gluconate metabolism: 13, 16
- Pentose-Phosphate Shunt: 13, 9
- Phosphatidylcholine: 12, 12
- Galactose/Galactitol metabolism: 12, 12
- Biosynthesis of Zymosterol and Ergosterol: 12, 13
- Acetate/Acetaldehyde/Ethanol metabolism: 12, 30
- Methionine metabolism: 11, 13
- Histidine biosynthesis: 11, 11
- Nicotinate and Nicotinamide biosynthesis: 11, 7
- Serine, glycine and threonine biosynthesis: 10, 16
- Glycerol metabolism: 10, 8
- Methylglyoxal bypass: 10, 7
- Valine and leucine biosynthesis: 9, 18
- Phosphatidylethanolamine: 9, 10
- Sulfur metabolism: 9, 5
- Alanine, aspartate and asparagine biosynthesis: 9, 11
- Phosphatidylserine: 8, 5
- Galactonic acid/Galactonate metabolism: 8, 2
- Nitrogen metabolism: 8, 5
- Chitin biosynthesis: 8, 11
- Gentisate pathway: 8, 3
- Dimethylterephthalate degradation: 8, 0
- Ribose: 7, 6
- Cardiolipin: 7, 5
- D-Erythrose/Erythritol metabolism: 7, 1
- Pyrimidine conversions: 7, 8
- Mandelate degradation: 7, 2
- Ferulic acid degradation: 7, 5
- L-Arabinose/Arabitol metabolism: 6, 4
- Galacturonate degradation: 6, 0
- Rhamnose metabolism: 6, 0
- Glutamate and glutamine metabolism: 6, 8
- Metabolism of Ergosterol esters: 6, 3
- Urea cycle: 6, 4
- Arginine metabolism: 6, 6
- Biosynthesis of ceramide-P-inositol and trigalactosyldimannosylinositolphosphorylceramide (GPSL G): 6, 4
- Pyrimidine degradation: 6, 4
- C-compounds conversions: 6, 2
- Tryptophan degradation: 6, 6
- Indole degradations: 6, 0
- Isoleucine biosynthesis: 5, 14
- Proline biosynthesis: 5, 6
- Glycerolipid biosynthesis: 5, 4
- Homoserine biosynthesis: 5, 4
- Folate one-carbon pool: 5, 4
- Stachyose / Raffinose / Sucrose degradation: 5, 7
- D-Xylose/D,L-Xylulose/Xylitol metabolism: 4, 6
- D-arabinose metabolism: 4, 3
- Fatty acids conversions: 4, 1
- Ornithine cycle: 4, 4
- Mono- and di-galactosyldiglyceride biosynthesis: 4, 0
- Chitin hydrolysis: 4, 19
- NADP and NAD degradation: 4, 1
- Pyruvate metabolism: 4, 11
- Glucan Biosynthesis: 4, 8
- Butylamine: 4, 6
- Malate-Aspartate shuttle: 4, 0
- Resorcinol degradation: 4, 1
- Xylulose: 3, 2
- Biosynthesis of Galactocerebroside: 3, 1
- Galactosaminogalactan: 3, 0
- Oxalic acid: 3, 3
- TCA intermediates metabolism: 3, 3
- Formic acid: 3, 2
- 4-aminobutyrate (GABA) shunt: 3, 7
- Benzonitrile degradation: 3, 16
- Vanillate degradation: 3, 2
- Purine conversions: 2, 2
- Tartrate metabolism: 2, 0
- Ribulose: 2, 1
- Threonine and serine degradation: 2, 2
- Cysteine biosynthesis: 2, 6
- Glycerolipid degradation: 2, 13
- Monoglucosyloxyoctadecenoic acid: 2, 0
- Biosynthesis of Cerebrin 6: 2, 1
- Biosynthesis of Cerebrin 5: 2, 1
- Biosynthesis of Cerebrin 4: 2, 1
- Biosynthesis of Cerebrin 3: 2, 1
- Biosynthesis of Glucocerebroside 3: 2, 2
- Oxygen metabolism: 2, 3
- Methanol: 2, 19
- Oxidation of malate to pyruvate: 2, 2
- Glyoxylate Shunt: 2, 2
- Hydroxyquinol pathway: 2, 2
- Benzoylamine degradation: 2, 6
- Salicylic acid degradation: 2, 17
- 3-hydroxybenzoate degradation: 2, 8
- Coumarate degradation: 2, 0
- Trehalose hydrolysis: 2, 2
- Maltose: 2, 5
- Lactose: 2, 5
- Proline degradation: 1, 3
- Biosynthesis of Cerebrin 2: 1, 1
- Ochratoxin A biosynthesis: 1, 1
- Biomass reactions - RNA formation: 1, 21
- Biomass reactions - Protein formation: 1, 0
- Maintenance requirements (non-growth associated): 1, 0
- Biomass reactions - Biomass formation: 1, 0
- Biomass reactions - Small molecules pool: 1, 0
- Biomass reactions - Lipids: 1, 0
- Biomass reactions - Cell wall composition: 1, 0
- Biomass reactions - DNA formation: 1, 10
- Biosynthesis of Cerebrin 7: 1, 0
- Biosynthesis of Glucocerebroside 2: 1, 1
- Galactoglucomannan: 1, 0
- Biosynthesis of Glucocerebroside 4: 1, 1
- L-lactate: 1, 1
- Asparagine degradation: 1, 2
- Aspartate degradation: 1, 1
- 3-Cyanopyridine degradation: 1, 8
- Folate biosynthesis: 1, 1
- Tyrosine degradation: 1, 2
- Tannic acid degradation: 1, 14
- Melibiose: 1, 6
- Trehalose biosynthesis: 1, 2